anthranilate degradation II (aerobic) in Diaphorobacter nitroreducens
Subsystem of Diaphorobacter-nitroreducens (paromita98/RECONSTRUCTION-OF-GENOME-SCALE-METABOLIC-MODEL), a genome-scale metabolic model of Diaphorobacter nitroreducens. It holds 4 reactions.

1. Anthranilate:CoA ligase (AMP-forming), EC 6.2.1.32
   ATP + CoA + Anthranilate => PPi + AMP + Anthranilyl-CoA  (cytosol)

2. anthranilyl-CoA,NADH:oxygen oxidoreductase (de-aromatizing), EC 1.14.13.40
   2 H+ + O2 + 2 NADH + Anthranilyl-CoA => H2O + 2 NAD + 2-Amino-5-oxo-cyclohex-1-enecarboxy-CoA  (cytosol)

3. anthranilyl-CoA,NADH:oxygen oxidoreductase (de-aromatizing), EC 1.14.13.40
   2 H+ + O2 + 2 NADPH + Anthranilyl-CoA => H2O + 2 NADP + 2-Amino-5-oxo-cyclohex-1-enecarboxy-CoA  (cytosol)

4. N-Methylanthranilate:CoA ligase (AMP-forming), EC 6.2.1.32
   ATP + CoA + N-Methylanthranilate => PPi + AMP + N-Methylanthraniloyl-CoA  (cytosol)